SRR9222308.asm1 (Gibbons-Lab/2021_microbiome_course_data): Metabolite Repair
Organism: an organism or community that the file does not name
8 reactions and 1 gene.
The model file names no subsystems; reactions are grouped by the subsystem or pathway that their identifiers have in BiGG, VMH, KEGG or MetaCyc, so a group may be only a fragment of its pathway.

- H2O + NADH → (R)-NADHX in the cytosol. NADH hydratase, encoded by k79_101_85 (can also be spontaneous).
- Adenosine 5'-(3-{5-[(2S)-5-carbamoyl-2-hydroxy-3,4-dihydropyridin-1-yl]-5-deoxy-?-D-ribofuranosyl} dihydrogen diphosphate) ⇌ (R)-NADHX in the cytosol. NADHX epimerase, no gene assigned.
- H2O + NADH → Adenosine 5'-(3-{5-[(2S)-5-carbamoyl-2-hydroxy-3,4-dihydropyridin-1-yl]-5-deoxy-?-D-ribofuranosyl} dihydrogen diphosphate) in the cytosol. NADH hydratase, encoded by k79_101_85 (can also be spontaneous).
- ADP + Adenosine 5'-(3-{5-[(2S)-5-carbamoyl-2-hydroxy-3,4-dihydropyridin-1-yl]-5-deoxy-?-D-ribofuranosyl} dihydrogen diphosphate) → AMP + H+ + NADH + Phosphate in the cytosol. NADHX dehydratase, no gene assigned.
- H2O + NADPH → (R)-NADPHX in the cytosol. NADPH hydratase, encoded by k79_101_85 (can also be spontaneous).
- (R)-NADPHX ⇌ (S)-NADPHX in the cytosol. NADPHX epimerase, no gene assigned.
- ADP + (S)-NADPHX → AMP + H+ + NADPH + Phosphate in the cytosol. NADPHX dehydratase, no gene assigned.
- H2O + NADPH → (S)-NADPHX in the cytosol. NADPH hydratase, encoded by k79_101_85 (can also be spontaneous).